Riboflavin metabolism in Lactobacillus jensenii
Subsystem of Lactobacillus jensenii 269-3 (Tjmoutinho/Lactobacillus), a genome-scale metabolic model of Lactobacillus jensenii. It holds 8 reactions and 5 genes.
The model file names no subsystems; reactions are grouped by the subsystem or pathway that their identifiers have in BiGG, VMH, KEGG or MetaCyc, so a group may be only a fragment of its pathway.

reaction | equation | compartment | EC | gene rule | PMID
D-ribulose 5-phosphate formate-lyase (L-3,4-dihydroxybutan-2-one 4-phosphate-forming) | D-Ribulose5-phosphate -> Formate + H+ + 3-4-dihydroxy-2-butanone4-phosphate | cytosol | 4.1.99.12 | 596325_._3_._peg_._1380 and 596325_._3_._peg_._1380 | -
5-amino-6-(D-ribitylamino)uracil butanedionetransferase | 4--1-D-Ribitylamino-5-aminouracil + 3-4-dihydroxy-2-butanone4-phosphate <-> 2 H2O + Phosphate + H+ + 6-7-Dimethyl-8--1-D-ribityllumazine | cytosol | 2.5.1.78 | 596325_._3_._peg_._1381 | -
6,7-Dimethyl-8-(1-D-ribityl)lumazine:6,7-dimethyl-8-(1-D-ribityl)lumazine 2,3-butanediyltransferase | H+ + 2 6-7-Dimethyl-8--1-D-ribityllumazine -> Riboflavin + 4--1-D-Ribitylamino-5-aminouracil | cytosol | 2.5.1.9 | 596325_._3_._peg_._1379 | -
ATP:riboflavin 5'-phosphotransferase | ATP + Riboflavin <-> ADP + FMN + H+ | cytosol | 2.7.1.26 | 596325_._3_._peg_._381 and 596325_._3_._peg_._381 | -
ATP:FMN adenylyltransferase | ATP + FMN -> PPi + FAD | cytosol | 2.7.7.2 | 596325_._3_._peg_._381 and 596325_._3_._peg_._381 | -
GTP 7,8-8,9-dihydrolase (diphosphate-forming) | 3 H2O + GTP -> PPi + Formate + 3 H+ + 2,5-Diamino-6-(5'-phosphoribosylamino)-4-pyrimidineone | cytosol | 3.5.4.25 | 596325_._3_._peg_._1380 | -
2,5-Diamino-6-hydroxy-4-(5-phosphoribosylamino)-pyrimidine 2-aminohydrolase | H2O + H+ + 2,5-Diamino-6-(5'-phosphoribosylamino)-4-pyrimidineone -> NH3 + 5-Amino-6--5-phosphoribosylaminouracil | cytosol | 3.5.4.26 | 596325_._3_._peg_._1378 and 596325_._3_._peg_._1378 | -
5-amino-6-(5-phosphoribitylamino)uracil:NADP+ 1'-oxidoreductase | NADP + 5-Amino-6--5-phosphoribitylaminouracil <-> NADPH + H+ + 5-Amino-6--5-phosphoribosylaminouracil | cytosol | 1.1.1.193 | 596325_._3_._peg_._1378 or 596325_._3_._peg_._1378 | -